Cardiolipin Biosynthesis CL(14:0/18:1(11Z)/18:1(11Z)/22:1(13Z)) (SMP0096821, PW097844)

Organism: Drosophila melanogaster
Category: Metabolite Pathway / Metabolic

Summary
Cardiolipin (CL) is an important component of the inner mitochondrial membrane where it constitutes about 20% of the total lipid composition. It is essential for the optimal function of numerous enzymes that are involved in mitochondrial energy metabolism (Wikipedia). Cardiolipin biosynthesis occurs mainly in the mitochondria, but there also exists an alternative synthesis route for CDP-diacylglycerol that takes place in the endoplasmic reticulum. This second route may supplement this pathway. All membrane-localized enzymes are coloured dark green in the image. First, dihydroxyacetone phosphate (or glycerone phosphate) from glycolysis is used by the cytosolic enzyme glycerol-3-phosphate dehydrogenase [NAD(+)] to synthesize sn-glycerol 3-phosphate. Second, the mitochondrial outer membrane enzyme glycerol-3-phosphate acyltransferase esterifies an acyl-group to the sn-1 position of sn-glycerol 3-phosphate to form 1-acyl-sn-glycerol 3-phosphate (lysophosphatidic acid or LPA). Third, the enzyme 1-acyl-sn-glycerol-3-phosphate acyltransferase converts LPA into phosphatidic acid (PA or 1,2-diacyl-sn-glycerol 3-phosphate) by esterifying an acyl-group to the sn-2 position of the glycerol backbone. PA is then transferred to the inner mitochondrial membrane to continue cardiolipin synthesis. Fourth, magnesium-dependent phosphatidate cytidylyltransferase catalyzes the conversion of PA into CDP-diacylglycerol. Fifth, CDP-diacylglycerol--glycerol-3-phosphate 3-phosphatidyltransferase synthesizes phosphatidylglycerophosphate (PGP). Sixth, phosphatidylglycerophosphatase and protein-tyrosine phosphatase dephosphorylates PGP to form phosphatidylglycerol (PG). Last, cardiolipin synthase catalyzes the synthesis of cardiolipin by transferring a phosphatidyl group from a second CDP-diacylglycerol to PG. It requires a divalent metal cation cofactor.

Steps
1. NADH + Dihydroxyacetone phosphate + Hydrogen Ion => NAD + Glycerol 3-phosphate; enzyme: Glycerol-3-phosphate dehydrogenase [NAD(+)], cytoplasmic (Gpdh)
2. Tetradecanoyl-CoA + Glycerol 3-phosphate => Coenzyme A + LPA(14:0/0:0); enzyme: BcDNA.GH07066 (mino)
3. LPA(14:0/0:0) + cis-Vaccenoyl-CoA => Coenzyme A + PA(14:0/18:1(11Z)); enzyme: 1-acyl-sn-glycerol-3-phosphate acyltransferase (Agpat1)
4. Transport: PA(14:0/18:1(11Z)) [Mitochondrial Outer Membrane] => PA(14:0/18:1(11Z)) [Mitochondrial Inner Membrane]
5. Cytidine triphosphate + PA(14:0/18:1(11Z)) => CDP-DG(14:0/18:1(11Z)) + Pyrophosphate; enzyme: Phosphatidate cytidylyltransferase (CdsA-RA); EC 2.7.7.41
6. CDP-DG(14:0/18:1(11Z)) + Glycerol 3-phosphate => Cytidine monophosphate + PGP(14:0/18:1(11Z)); enzyme: CDP-diacylglycerol--glycerol-3-phosphate 3-phosphatidyltransferase (PL D); EC 2.7.8.5
7. Water + PGP(14:0/18:1(11Z)) => Phosphate + PG(14:0/18:1(11Z)); enzyme: Phosphatidylglycerophosphatase and protein-tyrosine phosphatase 1 (PTPMT1)
8. CDP-DG(18:1(11Z)/22:1(13Z)) + PG(14:0/18:1(11Z)) => Cytidine monophosphate + CL(14:0/18:1(11Z)/18:1(11Z)/22:1(13Z)); enzyme: Probable cardiolipin synthase (CMP-forming) (CLS)

Linked pathways
Glycolysis via Dihydroxyacetone phosphate

Proteins
Phosphatidate cytidylyltransferase (CdsA-RA, B6IDT4); BcDNA.GH07066 (mino, Q9Y137); 1-acyl-sn-glycerol-3-phosphate acyltransferase (Agpat1, Q9VYJ4); Glycerol-3-phosphate dehydrogenase [NAD(+)], cytoplasmic (Gpdh, Q9VML0); CDP-diacylglycerol--glycerol-3-phosphate 3-phosphatidyltransferase (PL D, Q9VE36); Phosphatidylglycerophosphatase and protein-tyrosine phosphatase 1 (PTPMT1, Q9VCI6); Probable cardiolipin synthase (CMP-forming) (CLS, Q9VBN4)

Metabolites
CDP-DG(14:0/18:1(11Z)); CDP-DG(18:1(11Z)/22:1(13Z)); CL(14:0/18:1(11Z)/18:1(11Z)/22:1(13Z)); Coenzyme A; Cytidine monophosphate; Cytidine triphosphate; Dihydroxyacetone phosphate; Glycerol 3-phosphate; Hydrogen Ion; LPA(14:0/0:0); NAD; NADH; PA(14:0/18:1(11Z)); PG(14:0/18:1(11Z)); PGP(14:0/18:1(11Z)); Phosphate; Pyrophosphate; Tetradecanoyl-CoA; Water; cis-Vaccenoyl-CoA

References
PMID 21676256, PMID 22409430, PMID 21985965, PMID 10731132, PMID 12537568, PMID 12537572